AGORA2 Staphylococcus aureus subsp aureus USA300: Pyrimidine catabolism
Organism: Staphylococcus aureus subsp aureus USA300
10 reactions and 4 genes.

1. DCMP Deaminase (DCMPDA), EC 3.5.4.12
   dCMP + Water + proton <=> dUMP + Ammonium  (cytosol)
   Genes: NRS_RS08685

2. 5-Nucleotidase (dUMP) (NTD1), EC 3.1.3.5, 3.1.3.89
   dUMP + Water => Deoxyuridine + hydrogenphosphate  (cytosol)
   Genes: NRS_RS00170

3. 5-Nucleotidase (UMP) (NTD2), EC 3.1.3.5
   Water + UMP => hydrogenphosphate + Uridine  (cytosol)
   Genes: NRS_RS00170

4. Pyrimidine-Nucleoside Phosphorylase (Uracil) (PYNP2r), EC 2.4.2.2, 2.4.2.3
   hydrogenphosphate + Uridine <=> alpha-D-Ribose 1-phosphate + uracil  (cytosol)
   Genes: NRS_RS11845

5. pyrimidine nucleoside phosphorylase cytosine (PYNP1r), EC 2.4.2.2
   cytosine + alpha-D-Ribose 1-phosphate <=> Cytidine + hydrogenphosphate  (cytosol)
   Genes: NRS_RS11845

6. Cytidine Deaminase (CYTD), EC 3.5.4.5
   Cytidine + Water + proton => Ammonium + Uridine  (cytosol)
   Genes: NRS_RS08580

7. 5-Nucleotidase (dCMP) (NTD3), EC 3.1.3.5, 3.1.3.89
   dCMP + Water => Deoxycytidine + hydrogenphosphate  (cytosol)
   Genes: NRS_RS00170

8. Deoxycytidine Deaminase (DCYTD), EC 3.5.4.5
   Deoxycytidine + Water + proton => Deoxyuridine + Ammonium  (cytosol)
   Genes: NRS_RS08580

9. 5-Nucleotidase (CMP) (NTD4), EC 3.1.3.5, 3.1.3.91
   CMP + Water => Cytidine + hydrogenphosphate  (cytosol)
   Genes: NRS_RS00170

10. 5-Nucleotidase (dTMP) (NTD5), EC 3.1.3.35, 3.1.3.5, 3.1.3.89
   dTMP + Water => hydrogenphosphate + Thymidine  (cytosol)
   Genes: NRS_RS00170